One subsystem of Path2Models BMID000000141775, a genome-scale metabolic model of Bifidobacterium longum subsp. longum (strain JDM301): 2 reactions and 2 genes.
The model assigns no subsystems; reactions are grouped by the KEGG pathway of their KEGG reaction, so a group may be only a fragment of its pathway. Arrows are two-way because the pipeline did not curate directions.

1. L-Phenylalanine:2-oxoglutarate aminotransferase, EC 2.6.1.1, 2.6.1.24, 2.6.1.42, 2.6.1.5, 2.6.1.57, 2.6.1.58, 2.6.1.60, 2.6.1.7, 2.6.1.9
   2-oxoglutarate + L-phenylalanine ⇌ keto-phenylpyruvate + L-glutamate  (intracellular)
   Genes: BLJ_1329 or BLJ_0962
   KEGG R00694

2. L-phenylalanine:pyruvate aminotransferase, EC 2.6.1.58
   pyruvate + L-phenylalanine ⇌ keto-phenylpyruvate + L-alanine zwitterion  (intracellular)
   Genes: BLJ_0962 or BLJ_1329
   KEGG R00692

Genes: BLJ_1329, BLJ_0962

Subsystem: Tropane, piperidine and pyridine alkaloid biosynthesis